phospholipid remodeling (phosphatidylethanolamine, yeast) in an organism or community that the file does not name
Subsystem of 382_genome (pavan-kumar-s/community_modelling), a genome-scale metabolic model of an organism or community that the file does not name. It holds 73 reactions and 3 genes.

1. 2-Acyl-sn-glycero-3-phosphocholine acylhydrolase (rxn01982_c0), EC 3.1.1.5
   H2O + 3-Lysolecithin → H+ + Glycerophosphocholine + Carboxylic acid  (cytosol)
   Genes: NODE_1_3811173_3810550
   KEGG R02744, R02747; MetaNetX MNXR107702

2. 1-Acyl-sn-glycero-3-phosphocholine acylhydrolase (rxn01983_c0), EC 3.1.1.5
   H2O + 2-Lysolecithin ⇌ H+ + Glycerophosphocholine + Carboxylic acid  (cytosol)
   Genes: NODE_1_3811173_3810550
   KEGG R02746, R07291; MetaNetX MNXR107704

3. L-2-Lysophosphatidylethanolamine aldehydohydrolase (rxn02450_c0), EC 3.1.1.5
   H2O + L-1-Lysophosphatidylethanolamine ⇌ Glycerophosphoethanolamine + Carboxylic acid  (cytosol)
   Genes: NODE_1_3811173_3810550
   KEGG R03417; MetaNetX MNXR108157

4. phosphatidylcholine acylhydrolase (rxn05962_c0), EC 3.1.1.5
   2 H2O + Lecithin ⇌ 2 H+ + Glycerophosphocholine + 2 Carboxylic acid  (cytosol)
   Genes: NODE_1_3811173_3810550
   KEGG R01309; MetaNetX MNXR106915

5. Phosphatidylcholine 2-acylhydrolase (rxn05965_c0), EC 3.1.1.4
   H2O + Lecithin ⇌ H+ + Carboxylic acid + 2-Lysolecithin  (cytosol)
   Genes: NODE_1_2565139_2565963
   KEGG R01313, R01315; MetaNetX MNXR106918

6. Plasmenylethanolamine 2-acylhydrolase (rxn07256_c0), EC 3.1.1.4
   H2O + Plasmenylethanolamine ⇌ H+ + Carboxylic acid + 1-Alkenylglycerophosphoethanolamine  (cytosol)
   Genes: NODE_1_2565139_2565963
   KEGG R07379; MetaNetX MNXR111036

7. Plasmanylcholine 2-acylhydrolase (rxn07264_c0), EC 3.1.1.4
   H2O + 1-Radyl-2-acyl-sn-glycero-3-phosphocholine ⇌ H+ + Carboxylic acid + 1-Alkyl-sn-glycero-3-phosphocholine  (cytosol)
   Genes: NODE_1_2565139_2565963
   MetaNetX MNXR111044

8. Plasmenylcholine 2-acylhydrolase (rxn11977_c0), EC 3.1.1.4
   H2O + Plasmenylcholine ⇌ H+ + Carboxylic acid + 1-Alkenylglycerophosphocholine  (cytosol)
   Genes: NODE_1_2565139_2565963
   KEGG R03107; MetaNetX MNXR107951

9. 1-(1-Alkenyl)-sn-glycero-3-phosphocholine acylhydrolase (rxn03102_c0), EC 3.1.1.5
   H2O + 1-Alkenylglycerophosphocholine → H+ + Glycerophosphocholine + Alkenate  (cytosol)
   Genes: NODE_1_3811173_3810550

10. sn-Glycero-3-phosphocholine glycerophosphohydrolase (rxn00758_c0), EC 3.1.4.46
   H2O + Glycerophosphocholine → H+ + Choline + Glycerol-3-phosphate  (cytosol)
   Genes: NODE_1_899868_898858
   KEGG R01030; MetaNetX MNXR100410

11. Lysophospholipase L1 (2-acylglycerophosphotidate, n-C12:0) (periplasm) (rxn08796_c0), EC 3.1.1.5
   H2O + 1-dodecanoyl-sn-glycerol 3-phosphate ⇌ H+ + Glycerol-3-phosphate + ddca  (cytosol)
   Genes: NODE_1_3811173_3810550

12. Lysophospholipase L1 (2-acylglycerophosphotidate, n-C14:0) (periplasm) (rxn08797_c0), EC 3.1.1.5
   H2O + 1-tetradecanoyl-sn-glycerol 3-phosphate ⇌ H+ + Glycerol-3-phosphate + Myristic acid  (cytosol)
   Genes: NODE_1_3811173_3810550

13. Plasmenylcholine 2-acylhydrolase (rxn06312_c0), EC 3.1.1.4
   H2O + Plasmenylcholine ⇌ H+ + 1-Alkenylglycerophosphocholine + Alkanate  (cytosol)
   Genes: NODE_1_2565139_2565963
   KEGG R03107; MetaNetX MNXR107951

14. sn-Glycero-3-phosphoethanolamine glycerophosphohydrolase (rxn01073_c0), EC 3.1.4.46
   H2O + Glycerophosphoethanolamine → H+ + Aminoethanol + Glycerol-3-phosphate  (cytosol)
   Genes: NODE_1_899868_898858
   KEGG R01470; MetaNetX MNXR100411

15. Lysophospholipase L1 (2-acylglycerophosphoethanolamine, n-C18:0) (periplasm) (rxn08808_c0), EC 3.1.1.5
   H2O + 2-Acyl-sn-glycero-3-phosphoethanolamine (n-C18:0) → H+ + Glycerophosphoethanolamine + ocdca  (cytosol)
   Genes: NODE_1_3811173_3810550

16. Lysophospholipase L2 (2-acylglycerophosphotidate, n-C12:0) (rxn08817_c0), EC 3.1.1.5
   H2O + 2-dodecanoyl-sn-glycerol 3-phosphate → 2 H+ + Glycerol-3-phosphate + ddca  (cytosol)
   Genes: NODE_1_3811173_3810550

17. Lysophospholipase L2 (2-acylglycerophosphotidate, n-C14:0) (rxn08818_c0), EC 3.1.1.5
   H2O + 2-tetradecanoyl-sn-glycerol 3-phosphate → 2 H+ + Glycerol-3-phosphate + Myristic acid  (cytosol)
   Genes: NODE_1_3811173_3810550

18. Lysophospholipase L2 (2-acylglycerophosphotidate, n-C14:1) (rxn08819_c0), EC 3.1.1.5
   H2O + 2-tetradec-7-enoyl-sn-glycerol 3-phosphate → 2 H+ + Glycerol-3-phosphate + tetradecenoate  (cytosol)
   Genes: NODE_1_3811173_3810550

19. Lysophospholipase L2 (2-acylglycerophosphotidate, n-C16:0) (rxn08820_c0), EC 3.1.1.5
   H2O + 2-hexadecanoyl-sn-glycerol 3-phosphate → 2 H+ + Glycerol-3-phosphate + Palmitate  (cytosol)
   Genes: NODE_1_3811173_3810550

20. Lysophospholipase L2 (2-acylglycerophosphotidate, n-C16:1) (rxn08821_c0), EC 3.1.1.5
   H2O + 2-hexadec-9-enoyl-sn-glycerol 3-phosphate → 2 H+ + Glycerol-3-phosphate + hexadecenoate  (cytosol)
   Genes: NODE_1_3811173_3810550

21. Lysophospholipase L2 (2-acylglycerophosphotidate, n-C18:0) (rxn08822_c0), EC 3.1.1.5
   H2O + 2-octadecanoyl-sn-glycerol 3-phosphate → 2 H+ + Glycerol-3-phosphate + ocdca  (cytosol)
   Genes: NODE_1_3811173_3810550

22. Lysophospholipase L2 (2-acylglycerophosphotidate, n-C18:1) (rxn08823_c0), EC 3.1.1.5
   H2O + 2-octadec-11-enoyl-sn-glycerol 3-phosphate → 2 H+ + Glycerol-3-phosphate + octadecenoate  (cytosol)
   Genes: NODE_1_3811173_3810550

23. Lysophospholipase L2 (2-acylglycerophosphoethanolamine, n-C12:0) (rxn08838_c0), EC 3.1.1.5
   H2O + 2-Acyl-sn-glycero-3-phosphoethanolamine dodecanoyl → H+ + Glycerophosphoethanolamine + ddca  (cytosol)
   Genes: NODE_1_3811173_3810550

24. Lysophospholipase L2 (2-acylglycerophosphoethanolamine, n-C14:0) (rxn08839_c0), EC 3.1.1.5
   H2O + 2-Acyl-sn-glycero-3-phosphoethanolamine tetradecanoyl → H+ + Glycerophosphoethanolamine + Myristic acid  (cytosol)
   Genes: NODE_1_3811173_3810550

25. Lysophospholipase L2 (2-acylglycerophosphoethanolamine, n-C14:1) (rxn08840_c0), EC 3.1.1.5
   H2O + 2-Acyl-sn-glycero-3-phosphoethanolamine tetradec-7-enoyl → H+ + Glycerophosphoethanolamine + tetradecenoate  (cytosol)
   Genes: NODE_1_3811173_3810550

26. Lysophospholipase L2 (2-acylglycerophosphoethanolamine, n-C16:0) (rxn08841_c0), EC 3.1.1.5
   H2O + 2-Acyl-sn-glycero-3-phosphoethanolamine (n-C16:0) → H+ + Palmitate + Glycerophosphoethanolamine  (cytosol)
   Genes: NODE_1_3811173_3810550

27. Lysophospholipase L2 (2-acylglycerophosphoethanolamine, n-C16:1) (rxn08842_c0), EC 3.1.1.5
   H2O + 2-Acyl-sn-glycero-3-phosphoethanolamine hexadec-9-enoyl → H+ + Glycerophosphoethanolamine + hexadecenoate  (cytosol)
   Genes: NODE_1_3811173_3810550

28. Lysophospholipase L2 (2-acylglycerophosphoethanolamine, n-C18:1) (rxn08844_c0), EC 3.1.1.5
   H2O + 2-Acyl-sn-glycero-3-phosphoethanolamine octadec-11-enoyl → H+ + Glycerophosphoethanolamine + octadecenoate  (cytosol)
   Genes: NODE_1_3811173_3810550

29. Lysophospholipase L2 (2-acylglycerophosphoglycerol, n-C12:0) (rxn08845_c0), EC 3.1.1.5
   H2O + 2-Acyl-sn-glycero-3-phosphoglycerol dodecanoyl → H+ + ddca + Glycerophosphoglycerol  (cytosol)
   Genes: NODE_1_3811173_3810550

30. Lysophospholipase L2 (2-acylglycerophosphoglycerol, n-C14:0) (rxn08846_c0), EC 3.1.1.5
   H2O + 2-Acyl-sn-glycero-3-phosphoglycerol tetradecanoyl → H+ + Myristic acid + Glycerophosphoglycerol  (cytosol)
   Genes: NODE_1_3811173_3810550

31. Lysophospholipase L2 (2-acylglycerophosphoglycerol, n-C14:1) (rxn08847_c0), EC 3.1.1.5
   H2O + 2-Acyl-sn-glycero-3-phosphoglycerol tetradec-7-enoyl → H+ + Glycerophosphoglycerol + tetradecenoate  (cytosol)
   Genes: NODE_1_3811173_3810550

32. Lysophospholipase L2 (2-acylglycerophosphoglycerol, n-C16:0) (rxn08848_c0), EC 3.1.1.5
   H2O + 2-Acyl-sn-glycero-3-phosphoglycerol hexadecanoyl → H+ + Palmitate + Glycerophosphoglycerol  (cytosol)
   Genes: NODE_1_3811173_3810550

33. Lysophospholipase L2 (2-acylglycerophosphoglycerol, n-C16:1) (rxn08849_c0), EC 3.1.1.5
   H2O + 2-Acyl-sn-glycero-3-phosphoglycerol hexadec-9-enoyl → H+ + Glycerophosphoglycerol + hexadecenoate  (cytosol)
   Genes: NODE_1_3811173_3810550

34. Lysophospholipase L2 (2-acylglycerophosphoglycerol, n-C18:0) (rxn08850_c0), EC 3.1.1.5
   H2O + 2-Acyl-sn-glycero-3-phosphoglycerol octadecanoyl → H+ + ocdca + Glycerophosphoglycerol  (cytosol)
   Genes: NODE_1_3811173_3810550

35. Lysophospholipase L2 (2-acylglycerophosphoglycerol, n-C18:1) (rxn08851_c0), EC 3.1.1.5
   H2O + 2-Acyl-sn-glycero-3-phosphoglycerol octadec-11-enoyl → H+ + Glycerophosphoglycerol + octadecenoate  (cytosol)
   Genes: NODE_1_3811173_3810550

36. Phospholipase A2 (phosphatidate, n-C12:0) (periplasm) (rxn09144_c0), EC 3.1.1.4
   H2O + 1,2-didodecanoyl-sn-glycerol 3-phosphate → 2 H+ + ddca + 1-dodecanoyl-sn-glycerol 3-phosphate  (cytosol)
   Genes: NODE_1_2565139_2565963

37. Phospholipase A2 (phosphatidate, n-C14:0) (periplasm) (rxn09145_c0), EC 3.1.1.4
   H2O + 1,2-ditetradecanoyl-sn-glycerol 3-phosphate → 2 H+ + Myristic acid + 1-tetradecanoyl-sn-glycerol 3-phosphate  (cytosol)
   Genes: NODE_1_2565139_2565963

38. Phospholipase A2 (phosphatidate, n-C14:1) (periplasm) (rxn09146_c0), EC 3.1.1.4
   H2O + 1,2-ditetradec-7-enoyl-sn-glycerol 3-phosphate → H+ + 1-tetradec-7-enoyl-sn-glycerol 3-phosphate + tetradecenoate  (cytosol)
   Genes: NODE_1_2565139_2565963

39. Lysophospholipase L1 (2-acylglycerophosphotidate, n-C14:1) (periplasm) (rxn08798_c0), EC 3.1.1.5
   H2O + 1-tetradec-7-enoyl-sn-glycerol 3-phosphate → 2 H+ + Glycerol-3-phosphate + tetradecenoate  (cytosol)
   Genes: NODE_1_3811173_3810550

40. Phospholipase A2 (phosphatidate, n-C16:0) (periplasm) (rxn09147_c0), EC 3.1.1.4
   H2O + 1,2-dihexadecanoyl-sn-glycerol 3-phosphate → H+ + Palmitate + 1-hexadecanoyl-sn-glycerol 3-phosphate  (cytosol)
   Genes: NODE_1_2565139_2565963

41. Lysophospholipase L1 (2-acylglycerophosphotidate, n-C16:0) (periplasm) (rxn08799_c0), EC 3.1.1.5
   H2O + 1-hexadecanoyl-sn-glycerol 3-phosphate → 2 H+ + Glycerol-3-phosphate + Palmitate  (cytosol)
   Genes: NODE_1_3811173_3810550

42. Phospholipase A2 (phosphatidate, n-C16:1) (periplasm) (rxn09148_c0), EC 3.1.1.4
   H2O + 1,2-dihexadec-9-enoyl-sn-glycerol 3-phosphate → H+ + 1-hexadec-9-enoyl-sn-glycerol 3-phosphate + hexadecenoate  (cytosol)
   Genes: NODE_1_2565139_2565963

43. Lysophospholipase L1 (2-acylglycerophosphotidate, n-C16:1) (periplasm) (rxn08800_c0), EC 3.1.1.5
   H2O + 1-hexadec-9-enoyl-sn-glycerol 3-phosphate → 2 H+ + Glycerol-3-phosphate + hexadecenoate  (cytosol)
   Genes: NODE_1_3811173_3810550

44. Phospholipase A2 (phosphatidate, n-C18:0) (periplasm) (rxn09149_c0), EC 3.1.1.4
   H2O + 1,2-dioctadecanoyl-sn-glycerol 3-phosphate → 2 H+ + 1-octadecanoyl-sn-glycerol 3-phosphate + ocdca  (cytosol)
   Genes: NODE_1_2565139_2565963

45. Lysophospholipase L1 (2-acylglycerophosphotidate, n-C18:0) (periplasm) (rxn08801_c0), EC 3.1.1.5
   H2O + 1-octadecanoyl-sn-glycerol 3-phosphate → H+ + Glycerol-3-phosphate + ocdca  (cytosol)
   Genes: NODE_1_3811173_3810550

46. Phospholipase A2 (phosphatidate, n-C18:1) (periplasm) (rxn09150_c0), EC 3.1.1.4
   H2O + 1,2-dioctadec-11-enoyl-sn-glycerol 3-phosphate → H+ + 1-octadec-11-enoyl-sn-glycerol 3-phosphate + octadecenoate  (cytosol)
   Genes: NODE_1_2565139_2565963

47. Lysophospholipase L1 (2-acylglycerophosphotidate, n-C18:1) (periplasm) (rxn08802_c0), EC 3.1.1.5
   H2O + 1-octadec-11-enoyl-sn-glycerol 3-phosphate → 2 H+ + Glycerol-3-phosphate + octadecenoate  (cytosol)
   Genes: NODE_1_3811173_3810550

48. Phospholipase A2 (phosphatidylethanolamine, n-C12:0) (periplasm) (rxn09151_c0), EC 3.1.1.4
   H2O + phosphatidylethanolamine didodecanoyl → H+ + ddca + 1-Acyl-sn-glycero-3-phosphoethanolamine dodecanoyl  (cytosol)
   Genes: NODE_1_2565139_2565963

49. Lysophospholipase L1 (2-acylglycerophosphoethanolamine, n-C12:0) (periplasm) (rxn08803_c0), EC 3.1.1.5
   H2O + 1-Acyl-sn-glycero-3-phosphoethanolamine dodecanoyl → H+ + Glycerophosphoethanolamine + ddca  (cytosol)
   Genes: NODE_1_3811173_3810550

50. Phospholipase A2 (phosphatidylethanolamine, n-C14:0) (periplasm) (rxn09152_c0), EC 3.1.1.4
   H2O + phosphatidylethanolamine ditetradecanoyl → H+ + Myristic acid + 1-Acyl-sn-glycero-3-phosphoethanolamine tetradecanoyl  (cytosol)
   Genes: NODE_1_2565139_2565963

51. Lysophospholipase L1 (2-acylglycerophosphoethanolamine, n-C14:0) (periplasm) (rxn08804_c0), EC 3.1.1.5
   H2O + 1-Acyl-sn-glycero-3-phosphoethanolamine tetradecanoyl → H+ + Glycerophosphoethanolamine + Myristic acid  (cytosol)
   Genes: NODE_1_3811173_3810550

52. Phospholipase A2 (phosphatidylethanolamine, n-C14:1) (periplasm) (rxn09153_c0), EC 3.1.1.4
   H2O + phosphatidylethanolamine ditetradec-7-enoyl → H+ + tetradecenoate + 1-Acyl-sn-glycero-3-phosphoethanolamine tetradec-7-enoyl  (cytosol)
   Genes: NODE_1_2565139_2565963

53. Lysophospholipase L1 (2-acylglycerophosphoethanolamine, n-C14:1) (periplasm) (rxn08805_c0), EC 3.1.1.5
   H2O + 1-Acyl-sn-glycero-3-phosphoethanolamine tetradec-7-enoyl → H+ + Glycerophosphoethanolamine + tetradecenoate  (cytosol)
   Genes: NODE_1_3811173_3810550

54. Phospholipase A2 (phosphatidylethanolamine, n-C16:0) (periplasm) (rxn09154_c0), EC 3.1.1.4
   H2O + phosphatidylethanolamine dihexadecanoyl → H+ + Palmitate + 1-Acyl-sn-glycero-3-phosphoethanolamine hexadecanoyl  (cytosol)
   Genes: NODE_1_2565139_2565963

55. Lysophospholipase L1 (2-acylglycerophosphoethanolamine, n-C16:0) (periplasm) (rxn08806_c0), EC 3.1.1.5
   H2O + 1-Acyl-sn-glycero-3-phosphoethanolamine hexadecanoyl → H+ + Palmitate + Glycerophosphoethanolamine  (cytosol)
   Genes: NODE_1_3811173_3810550

56. Phospholipase A2 (phosphatidylethanolamine, n-C16:1) (periplasm) (rxn09155_c0), EC 3.1.1.4
   H2O + phosphatidylethanolamine dihexadec-9enoyl → H+ + hexadecenoate + 1-Acyl-sn-glycero-3-phosphoethanolamine hexadec-9-enoyl  (cytosol)
   Genes: NODE_1_2565139_2565963

57. Lysophospholipase L1 (2-acylglycerophosphoethanolamine, n-C16:1) (periplasm) (rxn08807_c0), EC 3.1.1.5
   H2O + 1-Acyl-sn-glycero-3-phosphoethanolamine hexadec-9-enoyl → H+ + Glycerophosphoethanolamine + hexadecenoate  (cytosol)
   Genes: NODE_1_3811173_3810550

58. Phospholipase A2 (phosphatidylethanolamine, n-C18:1) (periplasm) (rxn09157_c0), EC 3.1.1.4
   H2O + phosphatidylethanolamine dioctadec-11-enoyl → H+ + octadecenoate + L-2-Lysophosphatidylethanolamine  (cytosol)
   Genes: NODE_1_2565139_2565963

59. Lysophospholipase L1 (2-acylglycerophosphoethanolamine, n-C18:1) (periplasm) (rxn08809_c0), EC 3.1.1.5
   H2O + L-2-Lysophosphatidylethanolamine → H+ + Glycerophosphoethanolamine + octadecenoate  (cytosol)
   Genes: NODE_1_3811173_3810550

60. Phospholipase A2 (phosphatidylglycerol, n-C12:0) (periplasm) (rxn09158_c0), EC 3.1.1.4
   H2O + Phosphatidylglycerol didodecanoyl → H+ + ddca + 1-Acyl-sn-glycero-3-phosphoglycerol dodecanoyl  (cytosol)
   Genes: NODE_1_2565139_2565963

61. Lysophospholipase L1 (2-acylglycerophosphoglycerol, n-C12:0) (periplasm) (rxn08810_c0), EC 3.1.1.5
   H2O + 1-Acyl-sn-glycero-3-phosphoglycerol dodecanoyl → H+ + ddca + Glycerophosphoglycerol  (cytosol)
   Genes: NODE_1_3811173_3810550

62. Phospholipase A2 (phosphatidylglycerol, n-C14:0) (periplasm) (rxn09159_c0), EC 3.1.1.4
   H2O + Phosphatidylglycerol ditetradecanoyl → H+ + Myristic acid + 1-Acyl-sn-glycero-3-phosphoglycerol tetradecanoyl  (cytosol)
   Genes: NODE_1_2565139_2565963

63. Lysophospholipase L1 (2-acylglycerophosphoglycerol, n-C14:0) (periplasm) (rxn08811_c0), EC 3.1.1.5
   H2O + 1-Acyl-sn-glycero-3-phosphoglycerol tetradecanoyl → H+ + Myristic acid + Glycerophosphoglycerol  (cytosol)
   Genes: NODE_1_3811173_3810550

64. Phospholipase A2 (phosphatidylglycerol, n-C14:1) (periplasm) (rxn09160_c0), EC 3.1.1.4
   H2O + Phosphatidylglycerol ditetradec-7-enoyl → H+ + tetradecenoate + 1-Acyl-sn-glycero-3-phosphoglycerol tetradec-7-enoyl  (cytosol)
   Genes: NODE_1_2565139_2565963

65. Lysophospholipase L1 (2-acylglycerophosphoglycerol, n-C14:1) (periplasm) (rxn08812_c0), EC 3.1.1.5
   H2O + 1-Acyl-sn-glycero-3-phosphoglycerol tetradec-7-enoyl → H+ + Glycerophosphoglycerol + tetradecenoate  (cytosol)
   Genes: NODE_1_3811173_3810550

66. Phospholipase A2 (phosphatidylglycerol, n-C16:0) (periplasm) (rxn09161_c0), EC 3.1.1.4
   H2O + Phosphatidylglycerol dihexadecanoyl → H+ + Palmitate + 1-Acyl-sn-glycero-3-phosphoglycerol hexadecanoyl  (cytosol)
   Genes: NODE_1_2565139_2565963

67. Lysophospholipase L1 (2-acylglycerophosphoglycerol, n-C16:0) (periplasm) (rxn08813_c0), EC 3.1.1.5
   H2O + 1-Acyl-sn-glycero-3-phosphoglycerol hexadecanoyl → H+ + Palmitate + Glycerophosphoglycerol  (cytosol)
   Genes: NODE_1_3811173_3810550

68. Phospholipase A2 (phosphatidylglycerol, n-C16:1) (periplasm) (rxn09162_c0), EC 3.1.1.4
   H2O + Phosphatidylglycerol dihexadec-9-enoyl → H+ + hexadecenoate + 1-Acyl-sn-glycero-3-phosphoglycerol hexadec-9-enoyl  (cytosol)
   Genes: NODE_1_2565139_2565963

69. Lysophospholipase L1 (2-acylglycerophosphoglycerol, n-C16:1) (periplasm) (rxn08814_c0), EC 3.1.1.5
   H2O + 1-Acyl-sn-glycero-3-phosphoglycerol hexadec-9-enoyl → H+ + Glycerophosphoglycerol + hexadecenoate  (cytosol)
   Genes: NODE_1_3811173_3810550

70. Phospholipase A2 (phosphatidylglycerol, n-C18:0) (periplasm) (rxn09163_c0), EC 3.1.1.4
   H2O + Phosphatidylglycerol dioctadecanoyl → H+ + ocdca + 1-Acyl-sn-glycero-3-phosphoglycerol octadecanoyl  (cytosol)
   Genes: NODE_1_2565139_2565963

71. Lysophospholipase L1 (2-acylglycerophosphoglycerol, n-C18:0) (periplasm) (rxn08815_c0), EC 3.1.1.5
   H2O + 1-Acyl-sn-glycero-3-phosphoglycerol octadecanoyl → H+ + ocdca + Glycerophosphoglycerol  (cytosol)
   Genes: NODE_1_3811173_3810550

72. Phospholipase A2 (phosphatidylglycerol, n-C18:1) (periplasm) (rxn09164_c0), EC 3.1.1.4
   H2O + Phosphatidylglycerol dioctadec-11-enoyl → H+ + octadecenoate + 1-Acyl-sn-glycero-3-phosphoglycerol octadec-11-enoyl  (cytosol)
   Genes: NODE_1_2565139_2565963

73. Lysophospholipase L1 (2-acylglycerophosphoglycerol, n-C18:1) (periplasm) (rxn08816_c0), EC 3.1.1.5
   H2O + 1-Acyl-sn-glycero-3-phosphoglycerol octadec-11-enoyl → H+ + Glycerophosphoglycerol + octadecenoate  (cytosol)
   Genes: NODE_1_3811173_3810550

Genes: NODE_1_899868_898858, NODE_1_3811173_3810550, NODE_1_2565139_2565963